# De Novo Triacylglycerol Biosynthesis TG(i-22:0/i-15:0/14:0) (SMP0042191, PW043095)

Organism: Homo sapiens
Category: Metabolite Pathway / Metabolic

## Reactions and transport
1. NADH + Dihydroxyacetone phosphate + Hydrogen Ion => NAD + Glycerol 3-phosphate; enzyme: Glycerol-3-phosphate dehydrogenase [NAD(+)], cytoplasmic (GPD1)
2. Isodocosanoyl-CoA + Glycerol 3-phosphate => Coenzyme A + LPA(i-22:0/0:0); enzyme: Glycerol-3-phosphate acyltransferase 1, mitochondrial (GPAM)
3. Isopentadecanoyl-CoA + LPA(i-22:0/0:0) => Coenzyme A + PA(i-22:0/i-15:0); enzyme: 1-acyl-sn-glycerol-3-phosphate acyltransferase alpha (AGPAT1)
4. Water + PA(i-22:0/i-15:0) => Phosphate + DG(i-22:0/i-15:0/0:0); enzyme: Phosphatidate phosphatase LPIN1 (LPIN1)
5. Tetradecanoyl-CoA + DG(i-22:0/i-15:0/0:0) => Coenzyme A + TG(i-22:0/i-15:0/14:0); enzyme: Diacylglycerol O-acyltransferase 1 (DGAT1)

## Linked pathways
Glycolysis via Dihydroxyacetone phosphate

## Proteins
Glycerol-3-phosphate acyltransferase 1, mitochondrial (GPAM, Q9HCL2); Glycerol-3-phosphate dehydrogenase [NAD(+)], cytoplasmic (GPD1, P21695); 1-acyl-sn-glycerol-3-phosphate acyltransferase alpha (AGPAT1, Q99943); Diacylglycerol O-acyltransferase 1 (DGAT1, O75907); Phosphatidate phosphatase LPIN1 (LPIN1, Q14693)

## Metabolites
Coenzyme A; DG(i-22:0/i-15:0/0:0); Dihydroxyacetone phosphate; Glycerol 3-phosphate; Hydrogen Ion; Isodocosanoyl-CoA; Isopentadecanoyl-CoA; LPA(i-22:0/0:0); NAD; NADH; PA(i-22:0/i-15:0); Phosphate; TG(i-22:0/i-15:0/14:0); Tetradecanoyl-CoA; Water

## Description
A triglyceride (TG, triacylglycerol, TAG, or triacylglyceride) is an ester derived from glycerol and three fatty acids. Triglycerides are the main constituents of body fat in humans and other animals, as well as vegetable fat. They are also present in the blood to enable the bidirectional transference of adipose fat and blood glucose from the liver, and are a major component of human skin oils. (Wikipedia) De novo biosynthesis of triglycerides is also known as the phosphatidic acid pathway, and it is mainly associated with the liver and adipose tissue. All membrane-localized enzymes are coloured dark green in the image. First, dihydroxyacetone phosphate (or glycerone phosphate) from glycolysis is used by the cytosolic enzyme glycerol-3-phosphate dehydrogenase [NAD(+)] to synthesize sn-glycerol 3-phosphate. Second, the mitochondrial outer membrane enzyme glycerol-3-phosphate acyltransferase esterifies an acyl-group to the sn-1 position of sn-glycerol 3-phosphate to form 1-acyl-sn-glycerol 3-phosphate (lysophosphatidic acid or LPA). The next three steps are localized to the endoplasmic reticulum membrane. The enzyme 1-acyl-sn-glycerol-3-phosphate acyltransferase converts LPA into phosphatidic acid (1,2-diacyl-sn-glycerol 3-phosphate) by esterifying an acyl-group to the sn-2 position of the glycerol backbone. Next, magnesium-dependent phosphatidate phosphatase catalyzes the conversion of phosphatidic acid into diacylglycerol. Last, the enzyme diacylglycerol O-acyltransferase synthesizes triacylglycerol from diacylglycerol and a fatty acyl-CoA.

## References
PMID 18238778, PMID 21873652, PMID 16214399, PMID 8944226, PMID 24549054, PMID 7772607, PMID 14702039, PMID 17974005